One subsystem of 2585117.3 (emmamglass/ProbioticsAndWomensHealth), a genome-scale metabolic model of Alistipes onderdonkii subsp. vulgaris: 4 reactions and 5 genes.
The model file names no subsystems; reactions are grouped by the subsystem or pathway that their identifiers have in BiGG, VMH, KEGG or MetaCyc, so a group may be only a fragment of its pathway.
Gene identifiers with a prefix, such as parc:CI960_07510, appear to be sequence matches in KEGG and can belong to other species.

1. 4-Carboxymuconolactone carboxy-lyase, EC 4.1.1.44
   4-Carboxymuconolactone + H+ -> 3-oxoadipate-enol-lactone + CO2  (cytosol)
   Genes: parc:CI960_07510 or aok:A3BBH6_28490 or vbc:C5Q97_18630

2. 4-Carboxymethylbut-3-en-4-olide enol-lactonohydrolase, EC 3.1.1.24
   3-oxoadipate-enol-lactone + H2O <-> 3-Oxoadipate + H+  (cytosol)
   Genes: ccup:BKK81_15645

3. Catechol:oxygen 2,3-oxidoreductase(decyclizing), EC 1.13.11.2
   Catechol + O2 -> 2-Hydroxymuconic semialdehyde + H+  (cytosol)
   Genes: sdj:NCTC13534_00262

4. 2,3-dihydroxybenzenesulfonate 2,3-dioxygenase, EC 1.13.11.2
   3-Sulfocatechol + H2O + O2 -> 2-Hydroxymuconate + 2 H+ + Sulfite  (cytosol)
   Genes: sdj:NCTC13534_00262

Subsystem: Benzoate degradation